One subsystem of Smeli (Unsaif/metabolic_modelling_advancements), a genome-scale metabolic model of Sinorhizobium meliloti 1021: 20 reactions and 6 genes.
The model file names no subsystems; reactions are grouped by the subsystem or pathway that their identifiers have in BiGG, VMH, KEGG or MetaCyc, so a group may be only a fragment of its pathway.

reaction | equation | compartment | EC | gene rule | PMID
Ketogluconate transport via diffusion  extracellular to periplasm | 2-Dehydro-D-gluconate [extracellular space] ⇌ 2-Dehydro-D-gluconate [periplasm] | several | - | - | -
3-methylbutanoic acid transport via diffusion (extracellular to periplasm) | 3-Methylbutanoic acid [extracellular space] ⇌ 3-Methylbutanoic acid [periplasm] | several | - | NP_435574.1 | -
3OXOADPt LPAREN ex RPAREN | 3-Oxoadipate [extracellular space] ⇌ 3-Oxoadipate [periplasm] | several | - | - | -
4-hydroxybenzaldehyde transport via diffusion (extracellular to periplasm) | 4-Hydroxybenzaldehyde [extracellular space] ⇌ 4-Hydroxybenzaldehyde [periplasm] | several | - | NP_435574.1 | -
4-Hydroxybenzoate transport (extracellular) | 4-Hydroxybenzoate [extracellular space] ⇌ 4-Hydroxybenzoate [periplasm] | several | - | NP_435574.1 | -
Arsenate transporter (extracellular to periplasm) | Arsenate [extracellular space] ⇌ Arsenate [periplasm] | several | - | NP_435574.1 | -
Benzaldehyde transport via diffusion (Extra-organism to periplasm) | Benzaldehyde [periplasm] ⇌ Benzaldehyde [extracellular space] | several | - | NP_435574.1 | -
Benzoate transport via diffusion (extracellular to periplasm) | Benzoate [extracellular space] ⇌ Benzoate [periplasm] | several | - | NP_435574.1 | -
CHOLS LPAREN ex RPAREN | Choline sulfate [extracellular space] ⇌ Choline sulfate [periplasm] | several | - | - | -
Cromate transport via diffusion (extracellular to periplasm) | Chromate [extracellular space] ⇌ Chromate [periplasm] | several | - | NP_435574.1 | -
Fe-enterobactin transport via ton system (extracellular) | Fe-enterobactin [extracellular space] + H+ [periplasm] → H+ [cytosol] + Fe-enterobactin [periplasm] | several | - | - | -
Guanine transport via diffusion (extracellular to periplasm) | Guanine [extracellular space] ⇌ Guanine [periplasm] | several | - | NP_435574.1 | -
4-hydroxyphenylacetate transport via diffusion (extracellular to periplasm) | 4-Hydroxyphenylacetate [extracellular space] ⇌ 4-Hydroxyphenylacetate [periplasm] | several | - | NP_387090.1 or NP_437471.1 | -
Isobutyrate transport via diffusion (extracellular to periplasm) | Isobutyrate [extracellular space] ⇌ Isobutyrate [periplasm] | several | - | NP_435574.1 | -
KDO(2)-lipid IV A transport via vector (periplasm to extracellular) | KDO(2)-lipid IV(A) [periplasm] → KDO(2)-lipid IV(A) [extracellular space] | several | - | - | -
Oxalate:Formate antiporter (extracellular to periplasm) | Oxalate [extracellular space] ⇌ Oxalate [periplasm] | several | - | NP_435574.1 | -
Novobiocin transport via diffusion (extracellular to periplasm) | Novobiocin [extracellular space] ⇌ Novobiocin [periplasm] | several | - | none (spontaneous) | -
Novobiocin transport via TolC system | H+ [periplasm] + Novobiocin [periplasm] → H+ [cytosol] + Novobiocin [extracellular space] | several | - | NP_384298.1 and NP_384299.1 and NP_385620.1 | -
Rifampin transport via diffusion (extracellular to periplasm) | Rifampin [extracellular space] ⇌ Rifampin [periplasm] | several | - | none (spontaneous) | -
Rifampin transport via TolC system | H+ [periplasm] + Rifampin [periplasm] → H+ [cytosol] + Rifampin [extracellular space] | several | - | NP_384298.1 and NP_384299.1 and NP_385620.1 | -

Subsystem: Transport, Outer Membrane